Mycobacterium_tuberculosis_H37Rv_SEED_model (yw595/SEED): Riboflavin metabolism
Organism: Mycobacterium tuberculosis H37Rv
9 reactions and 8 genes.
The model file names no subsystems; reactions are grouped by the subsystem or pathway that their identifiers have in BiGG, VMH, KEGG or MetaCyc, so a group may be only a fragment of its pathway.

reaction | equation | compartment | EC | gene rule | PMID
GTP 7,8-8,9-dihydrolase (pyrophosphate-forming) | 3 H2O + GTP -> PPi + Formate + H+ + 2,5-Diamino-6-(5'-phosphoribosylamino)-4-pyrimidineone | cytosol | 3.5.4.25 | (peg.1417) or (peg.1942) | -
2,5-Diamino-6-hydroxy-4-(5-phosphoribosylamino)-pyrimidine | H2O + H+ + 2,5-Diamino-6-(5'-phosphoribosylamino)-4-pyrimidineone -> NH3 + 5-Amino-6--5-phosphoribosylaminouracil | cytosol | 3.5.4.26 | peg.1411 | -
5-amino-6-(5-phosphoribitylamino)uracil:NADP+ 1'-oxidoreductase | NADP + 5-Amino-6--5-phosphoribitylaminouracil <-> NADPH + H+ + 5-Amino-6--5-phosphoribosylaminouracil | cytosol | 1.1.1.193 | (peg.1411) or (peg.2673) | -
3,4-Dihydroxy-2-butanone 4-phosphate synthase | D-Ribulose5-phosphate -> Formate + H+ + 3-4-dihydroxy-2-butanone4-phosphate | cytosol | 4.1.99.12 | (peg.1417) or (peg.1942) | -
6,7-Dimethyl-8-(1-D-ribityl)lumazine:6,7-dimethyl-8-(1-D-ribityl) | 4--1-D-Ribitylamino-5-aminouracil + 3-4-dihydroxy-2-butanone4-phosphate <-> 2 H2O + Phosphate + H+ + 6-7-Dimethyl-8--1-D-ribityllumazine | cytosol | 2.5.1.78 | peg.1418 | -
6,7-Dimethyl-8-(1-D-ribityl)lumazine:6,7-dimethyl-8-(1-D-ribityl) | 2 6-7-Dimethyl-8--1-D-ribityllumazine -> Riboflavin + 4--1-D-Ribitylamino-5-aminouracil | cytosol | 2.5.1.9 | peg.1414 | -
ATP:riboflavin 5'-phosphotransferase | ATP + Riboflavin <-> ADP + FMN | cytosol | 2.7.1.26 | peg.2788 | -
ATP:FMN adenylyltransferase | ATP + FMN -> PPi + FAD | cytosol | 2.7.7.2 | peg.2788 | -
pyrimidine phosphatase | H2O + 5-Amino-6--5-phosphoribitylaminouracil -> Phosphate + H+ + 4--1-D-Ribitylamino-5-aminouracil | cytosol | 3.1.3.- | GAPFILLING | -